Cardiolipin Biosynthesis CL(18:2(9Z,12Z)/18:2(9Z,12Z)/18:1(9Z)/16:1(9Z)) (SMP0079595, PW080611)

Organism: Bos taurus
Category: Metabolic

Summary
Cardiolipin (CL) is an important component of the inner mitochondrial membrane where it constitutes about 20% of the total lipid composition. It is essential for the optimal function of numerous enzymes that are involved in mitochondrial energy metabolism. (Wikipedia) Cardiolipin biosynthesis occurs mainly in the mitochondria, but there also exists an alternative synthesis route for CDP-diacylglycerol that takes place in the endoplasmic reticulum. This second route may supplement this pathway. All membrane-localized enzymes are coloured dark green in the image. First, dihydroxyacetone phosphate (or glycerone phosphate) from glycolysis is used by the cytosolic enzyme glycerol-3-phosphate dehydrogenase [NAD(+)] to synthesize sn-glycerol 3-phosphate. Second, the mitochondrial outer membrane enzyme glycerol-3-phosphate acyltransferase esterifies an acyl-group to the sn-1 position of sn-glycerol 3-phosphate to form 1-acyl-sn-glycerol 3-phosphate (lysophosphatidic acid or LPA). Third, the enzyme 1-acyl-sn-glycerol-3-phosphate acyltransferase converts LPA into phosphatidic acid (PA or 1,2-diacyl-sn-glycerol 3-phosphate) by esterifying an acyl-group to the sn-2 position of the glycerol backbone. PA is then transferred to the inner mitochondrial membrane to continue cardiolipin synthesis. Fourth, magnesium-dependent phosphatidate cytidylyltransferase catalyzes the conversion of PA into CDP-diacylglycerol. Fifth, CDP-diacylglycerol--glycerol-3-phosphate 3-phosphatidyltransferase synthesizes phosphatidylglycerophosphate (PGP). Sixth, phosphatidylglycerophosphatase and protein-tyrosine phosphatase dephosphorylates PGP to form phosphatidylglycerol (PG). Last, cardiolipin synthase catalyzes the synthesis of cardiolipin by transferring a phosphatidyl group from a second CDP-diacylglycerol to PG. It requires a divalent metal cation cofactor.

Reactions and transport
1. NADH + Dihydroxyacetone phosphate + Hydrogen Ion => NAD + Glycerol 3-phosphate; enzyme: Glycerol-3-phosphate dehydrogenase [NAD(+)], cytoplasmic (GPD1)
2. Linoleoyl-CoA + Glycerol 3-phosphate => Coenzyme A + LPA(18:2(9Z,12Z)/0:0); enzyme: Dihydroxyacetone phosphate acyltransferase (GNPAT)
3. Linoleoyl-CoA + LPA(18:2(9Z,12Z)/0:0) => Coenzyme A + PA(18:2(9Z,12Z)/18:2(9Z,12Z)); enzyme: 1-acyl-sn-glycerol-3-phosphate acyltransferase delta (AGPAT4)
4. Transport: PA(18:2(9Z,12Z)/18:2(9Z,12Z)) [Mitochondrial Outer Membrane] => PA(18:2(9Z,12Z)/18:2(9Z,12Z)) [Mitochondrial Inner Membrane]
5. Cytidine triphosphate + PA(18:2(9Z,12Z)/18:2(9Z,12Z)) => CDP-DG(18:2(9Z,12Z)/18:2(9Z,12Z)) + Pyrophosphate; enzyme: Phosphatidate cytidylyltransferase 2 (CDS2); EC 2.7.7.41
6. CDP-DG(18:2(9Z,12Z)/18:2(9Z,12Z)) + Glycerol 3-phosphate => Cytidine monophosphate + PGP(18:2(9Z,12Z)/18:2(9Z,12Z)); enzyme: CDP-diacylglycerol--glycerol-3-phosphate 3-phosphatidyltransferase, mitochondrial (PGS1); EC 2.7.8.5
7. Water + PGP(18:2(9Z,12Z)/18:2(9Z,12Z)) => Phosphate + PG(18:2(9Z,12Z)/18:2(9Z,12Z)); enzyme: Protein tyrosine phosphatase, mitochondrial 1 (PTPMT1)
8. CDP-DG(18:1(9Z)/16:1(9Z)) + PG(18:2(9Z,12Z)/18:2(9Z,12Z)) => Cytidine monophosphate + CL(18:2(9Z,12Z)/18:2(9Z,12Z)/18:1(9Z)/16:1(9Z)); enzyme: CRLS1 protein (CRLS1)

Linked pathways
Glycolysis via Dihydroxyacetone phosphate

Proteins
Glycerol-3-phosphate dehydrogenase [NAD(+)], cytoplasmic (GPD1, Q5EA88); Phosphatidate cytidylyltransferase 2 (CDS2, A0JNC1); Dihydroxyacetone phosphate acyltransferase (GNPAT, A4IF87); CDP-diacylglycerol--glycerol-3-phosphate 3-phosphatidyltransferase, mitochondrial (PGS1, Q2KJ28); CRLS1 protein (CRLS1, A5PJS7); Protein tyrosine phosphatase, mitochondrial 1 (PTPMT1, Q2NKZ7); 1-acyl-sn-glycerol-3-phosphate acyltransferase delta (AGPAT4, Q5E9R2)

Metabolites
CDP-DG(18:1(9Z)/16:1(9Z)); CDP-DG(18:2(9Z,12Z)/18:2(9Z,12Z)); CL(18:2(9Z,12Z)/18:2(9Z,12Z)/18:1(9Z)/16:1(9Z)); Coenzyme A; Cytidine monophosphate; Cytidine triphosphate; Dihydroxyacetone phosphate; Glycerol 3-phosphate; Hydrogen Ion; LPA(18:2(9Z,12Z)/0:0); Linoleoyl-CoA; NAD; NADH; PA(18:2(9Z,12Z)/18:2(9Z,12Z)); PG(18:2(9Z,12Z)/18:2(9Z,12Z)); PGP(18:2(9Z,12Z)/18:2(9Z,12Z)); Phosphate; Pyrophosphate; Water